A KEGG organism pathway
Organism: Escherichia coli O103:H2 12009 (EHEC) (Prokaryotes > Bacteria > Enterobacteria > Escherichia)
Projected from a reference pathway through KEGG orthologs, so not all of it need apply to this organism.

## Reaction sequence 1
Step 1: Nitrate => Nitrite. Nitrite + Acceptor + H2O <=> Nitrate + Reduced acceptor (R00798, EC 1.7.99.-). Catalysed by nitrate reductase / nitrite oxidoreductase, alpha subunit: narG (ECO103_1329), narZ (ECO103_1598); nitrate reductase / nitrite oxidoreductase, beta subunit: narY (ECO103_1597), narH (ECO103_1330); nitrate reductase gamma subunit: narV (ECO103_1595), narI (ECO103_1332); nitrate reductase (cytochrome): napA (ECO103_2681); nitrate reductase (cytochrome), electron transfer subunit: napB (ECO103_2678). Alternatively: Nitrate + Hydroquinone <=> Nitrite + Quinone + H2O (R09497, EC 1.7.5.1). Catalysed by nitrate reductase / nitrite oxidoreductase, alpha subunit: narG, narZ; nitrate reductase / nitrite oxidoreductase, beta subunit: narY, narH; nitrate reductase gamma subunit: narV, narI. Alternatively: 2 Ferrocytochrome + Nitrate <=> 2 Ferricytochrome + Nitrite + H2O (R03071, EC 1.9.6.1). Catalysed by nitrate reductase (cytochrome): napA.
Step 2: Nitrite => Ammonia. Ammonia + 3 NAD+ + 2 H2O <=> Nitrite + 3 NADH + 3 H+ (R00787, EC 1.7.1.15). Catalysed by nitrite reductase (NADH) large subunit: nirB (ECO103_4084); nitrite reductase (NADH) small subunit: nirD (ECO103_4085). Alternatively: Ammonia + 2 H2O + 6 Ferricytochrome c <=> Nitrite + 6 Ferrocytochrome c + 6 H+ (R05712, EC 1.7.2.2). Catalysed by nitrite reductase (cytochrome c-552): nrfA (ECO103_4821).

## Further reactions
  Carbamoyl phosphate => Carbamate. ATP + Carbamate <=> ADP + Carbamoyl phosphate (R01395, EC 2.7.2.2). Catalysed by carbamate kinase: yqeA (ECO103_3449), ybcF (ECO103_0493), yahI (ECO103_0300).
  Ammonia => L-Glutamine. ATP + L-Glutamate + Ammonia <=> ADP + Orthophosphate + L-Glutamine (R00253, EC 6.3.1.2). Catalysed by glutamine synthetase: glnA (ECO103_4301).
  L-Glutamate <=> Ammonia. L-Glutamate + NADP+ + H2O <=> 2-Oxoglutarate + Ammonia + NADPH + H+ (R00248, EC 1.4.1.13, 1.4.1.4). Catalysed by glutamate dehydrogenase (NADP+): gdhA (ECO103_1954); glutamate synthase (NADPH) large chain: gltB (ECO103_3959); glutamate synthase (NADPH) small chain: gltD (ECO103_3960).
  L-Glutamine => L-Glutamate. 2 L-Glutamate + NADP+ <=> L-Glutamine + 2-Oxoglutarate + NADPH + H+ (R00114, EC 1.4.1.13). Catalysed by glutamate synthase (NADPH) large chain: gltB; glutamate synthase (NADPH) small chain: gltD.
  CO2 => HCO3-. HCO3- + H+ <=> CO2 + H2O (R10092, EC 4.2.1.1). Catalysed by carbonic anhydrase: can (ECO103_0126), cynT (ECO103_0321).
  HCO3- + Cyanate => Carbamate. Cyanate + H+ + HCO3- <=> CO2 + Carbamate (R03546, EC 4.2.1.104). Catalysed by cyanate lyase: cynS (ECO103_0322).
  Hydroxylamine => Ammonia. Ammonia + NAD+ + H2O <=> Hydroxylamine + NADH + H+ (R00143, EC 1.7.99.1). Catalysed by hydroxylamine reductase: hcp (ECO103_0917).

## Other genes on the map
  narK (ECO103_1328): nitrate/nitrite transporter NarK [K02575]
  narU (ECO103_1599): nitrate/nitrite transporter NarU [K02575]

This pathway is Nitrogen metabolism - Escherichia coli O103:H2 12009 (EHEC).
KEGG pathway eoh00910
Class: Metabolism > Energy metabolism

The biological process of the nitrogen cycle is a complex interplay among different microorganisms catalyzing different reactions, where nitrogen is found in various oxidation states ranging from +5 in nitrate to -3 in ammonia. The core nitrogen cycle involves four reduction pathways and two oxidation pathways. Nitrogen fixation is the process of reducing atmospheric molecular nitrogen to ammonia, a biologically useful reduced form incorporated into amino acids and other vital compounds. The ability of fixing atmospheric nitrogen by the nitrogenase enzyme complex is present in restricted prokaryotes (diazotrophs). The other reduction pathways are assimilatory nitrate reduction and dissimilatory nitrate reduction both for conversion to ammonia, and denitrification. Denitrification is a respiration in which nitrate or nitrite is reduced as a terminal electron acceptor under low oxygen or anoxic conditions, producing gaseous nitrogen compounds (N2, NO and N2O) to the atmosphere. The two oxidation pathways are nitrification and anaerobic ammonium oxidation (anammox). Nitrification is the oxidation of ammonia (NH3) with oxygen into nitrite followed by the oxidation of nitrite into nitrate. The first step is performed by ammonia-oxidizing microorganisms (e.g., Nitrosomonas and Nitrosococcus) and the second step by nitrite-oxidizing microorganisms (e.g., Nitrobacter). Anammox is a biochemical process of oxidizing ammonium (NH4+) into dinitrogen gas (N2) using nitrite as an electron acceptor. It occurs in the anammoxosome, a membrane bound compartment inside the cytoplasm, of anammox bacteria (e.g., Planctomycetes).

## Modules complete in this genome
  Dissimilatory nitrate reduction, nitrate => ammonia (M00530)
